# Starch and sucrose metabolism - Bacillus cereus G9842
KEGG pathway bcg00500
Organism: Bacillus cereus G9842 (Prokaryotes > Bacteria > Bacilli > Bacillus)
Genes are placed on KEGG's reference pathway by orthology. The organism may not use every step.
Class: Metabolism > Carbohydrate metabolism

Glycogen biosynthesis, glucose-1P => glycogen/starch (module M00854, complete in this genome)
1) D-Glucose 1-phosphate => UDP-glucose. UTP + D-Glucose 1-phosphate <=> Diphosphate + UDP-glucose (R00289, EC 2.7.7.9). Catalysed by UTP--glucose-1-phosphate uridylyltransferase: galU (BCG9842_B5556), gtaB (BCG9842_B0184).
2) UDP-glucose => Amylose. Reaction R00292. No gene is listed for this step.
3) From the substrate of step 1: D-Glucose 1-phosphate => ADP-glucose. ATP + D-Glucose 1-phosphate <=> Diphosphate + ADP-glucose (R00948, EC 2.7.7.27). Catalysed by glucose-1-phosphate adenylyltransferase: glgD (BCG9842_B0240), glgC (BCG9842_B0239).
4) ADP-glucose => Amylose. ADP-glucose + Amylose <=> ADP + Amylose (R02421, EC 2.4.1.21). Catalysed by starch synthase: glgA (BCG9842_B0241).
5) Amylose <=> Starch (R02110, EC 2.4.1.18). Catalysed by 1,4-alpha-glucan branching enzyme: glgB (BCG9842_B0238).

Glycogen degradation, glycogen => glucose-6P (module M00855, partly present)
1) Starch => D-Glucose 1-phosphate. Starch + Orthophosphate <=> Amylose + D-Glucose 1-phosphate (R02111, EC 2.4.1.1). Catalysed by glycogen phosphorylase: glgP (BCG9842_B0242); pullulanase: BCG9842_B2552, BCG9842_B0422.
2) D-Glucose 1-phosphate <=> D-Glucose 6-phosphate (R08639, EC 5.4.2.2). Catalysed by phosphoglucomutase: BCG9842_B0183.

Further reactions
D-Glucose 1-phosphate => CDP-glucose. CTP + D-Glucose 1-phosphate <=> Diphosphate + CDP-glucose (R00956, EC 2.7.7.33). Catalysed by glucose-1-phosphate cytidylyltransferase: rfbF (BCG9842_B3402), BCG9842_B1705.
D-Glucose => D-Glucose 6-phosphate. ATP + D-Glucose <=> ADP + D-Glucose 6-phosphate (R00299, EC 2.7.1.2). Catalysed by glucokinase: glcK (BCG9842_B0857).
D-Glucose 6-phosphate <=> D-Fructose 6-phosphate (R00771, EC 5.3.1.9). Catalysed by glucose-6-phosphate isomerase: pgi (BCG9842_B0204).
alpha,alpha'-Trehalose 6-phosphate => D-Glucose + D-Glucose 6-phosphate. H2O + alpha,alpha'-Trehalose 6-phosphate <=> D-Glucose + D-Glucose 6-phosphate (R00837, EC 3.2.1.93). Catalysed by trehalose-6-phosphate hydrolase: treC (BCG9842_B4669).
alpha,alpha-Trehalose => alpha,alpha'-Trehalose 6-phosphate. alpha,alpha-Trehalose + Protein N(pi)-phospho-L-histidine <=> alpha,alpha'-Trehalose 6-phosphate + Protein histidine (R02780, EC 2.7.1.201). Catalysed by sugar PTS system EIIA component: BCG9842_B5509; trehalose PTS system EIIBC or EIIBCA component: treB (BCG9842_B4670).
Cellobiose => 6-Phospho-beta-D-glucosyl-(1,4)-D-glucose. Protein N(pi)-phospho-L-histidine + Cellobiose <=> Protein histidine + 6-Phospho-beta-D-glucosyl-(1,4)-D-glucose (R11172, EC 2.7.1.205). Catalysed by cellobiose PTS system EIIA component: celC1 (BCG9842_B4492), celC2 (BCG9842_B5630), celC3 (BCG9842_B5625); cellobiose PTS system EIIB component: celA1 (BCG9842_B4491), BCG9842_B2913, celA2 (BCG9842_B5628), celA3 (BCG9842_B5623); cellobiose PTS system EIIC component: celB1 (BCG9842_B4490), BCG9842_B2912, celB2 (BCG9842_B5629), celB3 (BCG9842_B5624).
6-Phospho-beta-D-glucosyl-(1,4)-D-glucose => D-Glucose 6-phosphate + D-Glucose. 6-Phospho-beta-D-glucosyl-(1,4)-D-glucose + H2O <=> D-Glucose + D-Glucose 6-phosphate (R00839, EC 3.2.1.86). Catalysed by 6-phospho-beta-glucosidase: celF (BCG9842_B5631).
Cellulose => Cellodextrin. Cellulose + H2O <=> Cellulose + Cellodextrin (R11307, EC 3.2.1.4). Catalysed by endoglucanase: BCG9842_B1694.
Cellodextrin <=> Cellobiose (R11308, EC 3.2.1.4). Catalysed by endoglucanase: BCG9842_B1694.
Starch <=> Dextrin + Maltose (R02112, EC 3.2.1.1, 3.2.1.133). Catalysed by alpha-amylase: amyS (BCG9842_B1758); cyclomaltodextrinase / maltogenic alpha-amylase / neopullulanase: BCG9842_B1119.
Maltose => D-Glucose. Maltose + H2O <=> 2 D-Glucose (R00028, EC 3.2.1.20). Catalysed by alpha-glucosidase: BCG9842_B4891.
Maltose => Maltose 6'-phosphate. Protein N(pi)-phospho-L-histidine + Maltose <=> Protein histidine + Maltose 6'-phosphate (R04111, EC 2.7.1.208). Catalysed by sugar PTS system EIIA component: BCG9842_B5509; maltose PTS system EIICB or EIICBA component: BCG9842_B4890.
Maltose 6'-phosphate => Maltose. Maltose 6'-phosphate + H2O <=> Maltose + Orthophosphate (R10486, EC 3.1.3.90). Catalysed by maltose 6'-phosphate phosphatase: BCG9842_B4889.
Dextrin => D-Glucose. Dextrin + H2O <=> D-Glucose + Dextrin (R01791, EC 3.2.1.10). Catalysed by oligo-1,6-glucosidase: malL (BCG9842_B1118).
Cyclomaltodextrin => Maltodextrin. Cyclomaltodextrin + H2O <=> Maltodextrin (R03122, EC 3.2.1.54). Catalysed by cyclomaltodextrinase / maltogenic alpha-amylase / neopullulanase: BCG9842_B1119.
Maltodextrin => Maltose. Maltodextrin + H2O <=> Maltose (R11262, EC 3.2.1.1, 3.2.1.133). Catalysed by alpha-amylase: amyS; cyclomaltodextrinase / maltogenic alpha-amylase / neopullulanase: BCG9842_B1119.
Sucrose => D-Glucose + D-Fructose. Sucrose + H2O <=> D-Fructose + D-Glucose (R00801, EC 3.2.1.10, 3.2.1.20). Catalysed by oligo-1,6-glucosidase: malL; alpha-glucosidase: BCG9842_B4891.
Sucrose => Sucrose 6-phosphate. Sucrose + Protein N(pi)-phospho-L-histidine <=> Sucrose 6-phosphate + Protein histidine (R00811, EC 2.7.1.211). Catalysed by sucrose PTS system EIIBCA or EIIBC component: BCG9842_B4458.
Isomaltose => D-Glucose. Isomaltose + H2O <=> alpha-D-Glucose + D-Glucose (R01718, EC 3.2.1.10). Catalysed by oligo-1,6-glucosidase: malL.

Modules complete in this genome
Glycogen biosynthesis, glucose-1P => glycogen/starch (M00854)
